Pentose phosphate pathway in Klebsiella pneumoniae UHKPC48
Subsystem of AGORA2 Klebsiella pneumoniae UHKPC48, a genome-scale metabolic model of Klebsiella pneumoniae UHKPC48, version 2.01. It holds 29 reactions and 62 genes.
Reactions are grouped by the subsystem they have in other AGORA2 strains.

1. Deoxyribokinase (DRBK), EC 2.7.1.15
   ATP + 2-deoxy-D-ribose -> 2-deoxy-D-ribose 5-phosphate(2-) + ADP + H+  (cytoplasm)
   Genes: HK51_RS05590 or HK51_RS18355 or WP_004153884.1 or WP_002886941.1 or HK51_RS14390 or HK51_RS01020 or WP_002882537.1

2. 2-Deoxy-D-ribose-5-phosphate acetaldehyde-lyase (DRPAr), EC 4.1.2.4
   2-deoxy-D-ribose 5-phosphate(2-) <-> Acetaldehyde + Glyceraldehyde 3-phosphate  (cytoplasm)
   Genes: HK51_RS18485 or HK51_RS19780

3. Transaldolase (TALA), EC 2.2.1.2
   Glyceraldehyde 3-phosphate + Sedoheptulose 7-phosphate <-> D-Erythrose 4-phosphate + D-Fructose 6-phosphate  (cytoplasm)
   Genes: 1284801.3.1426_41.peg or 1284801.3.3213_41.peg or 1284801.3.536_41.peg

4. Sedoheptulose 1,7-bisphosphate D-glyceraldehyde-3-phosphate-lyase (FBA3), EC 4.1.2.13
   Sedoheptulose 1,7-bisphosphate <-> Dihydroxyacetone phosphate + D-Erythrose 4-phosphate  (cytoplasm)
   Genes: HK51_RS06550 or HK51_RS05595 or HK51_RS17440

5. Transketolase (TKT2), EC 2.2.1.1
   D-Erythrose 4-phosphate + D-xylulose 5-phosphate(2-) <-> D-Fructose 6-phosphate + Glyceraldehyde 3-phosphate  (cytoplasm)
   Genes: 1284801.3.3099_43.peg or 1284801.3.3100_44.peg or 1284801.3.3214_42.peg or 1284801.3.4183_42.peg or 1284801.3.5343_43.peg or 1284801.3.5344_44.peg

6. D-xylulose-5-phosphate:thiamin diphosphate glycolaldehydetransferase (TDPGAT)
   H+ + Thiamine diphosphate + D-xylulose 5-phosphate(2-) <-> alpha,beta-Dihydroxyethyl-ThDP + Glyceraldehyde 3-phosphate  (cytoplasm)
   Genes: WP_002891360.1

7. Transketolase (TKT1), EC 2.2.1.1
   alpha-D-Ribose 5-phosphate + D-xylulose 5-phosphate(2-) <-> Glyceraldehyde 3-phosphate + Sedoheptulose 7-phosphate  (cytoplasm)
   Genes: 1284801.3.3099_43.peg or 1284801.3.3100_44.peg or 1284801.3.3214_42.peg or 1284801.3.4183_42.peg or 1284801.3.5343_43.peg or 1284801.3.5344_44.peg

8. ATPSedoheptulose 7-phosphate 1-phosphotransferase (PFK_3), EC 2.7.1.11
   ATP + Sedoheptulose 7-phosphate -> ADP + H+ + Sedoheptulose 1,7-bisphosphate  (cytoplasm)
   Genes: HK51_RS24150 or HK51_RS24000

9. 2-Deoxy-D-Ribose 1-Phosphate 1, 5-Phosphomutase Ec:5.4.2.7 (r0570)
   2-Deoxy-D-ribose 1-phosphate <-> 2-deoxy-D-ribose 5-phosphate(2-)  (cytoplasm)
   Genes: WP_004151380.1 or HK51_RS19790 or HK51_RS14300

10. D-Glucono-1,5-lactone lactonohydrolase (G15LACH), EC 3.1.1.17
   Gluconolactone + H2O <-> D-gluconate + H+  (cytoplasm)
   Genes: WP_002914112.1

11. gluconate 2-dehydrogenase (acceptor) (AC2DHOR), EC 1.1.99.3
   FAD + D-gluconate -> 2-Dehydro-D-gluconate + FADH2  (cytoplasm)
   Genes: HK51_RS09750 or HK51_RS09755 or HK51_RS09745

12. D-gluconate:NAPD oxidoreductase (GLCNOXy), EC 1.1.1.215
   D-gluconate + NADP+ <-> 2-Dehydro-D-gluconate + H+ + NADPH  (cytoplasm)
   Genes: WP_002908287.1 or WP_002908285.1

13. Gluconate dehydratase (GLCND), EC 4.2.1.39
   D-gluconate -> 2-Dehydro-3-deoxy-D-gluconate + H2O  (cytoplasm)
   Genes: WP_002917960.1

14. gluconokinase (GNK), EC 2.7.1.12
   ATP + D-gluconate -> 6-Phospho-D-gluconate + ADP + H+  (cytoplasm)
   Genes: HK51_RS21945 or WP_002920775.1 or WP_002920775.1 or HK51_RS21945

15. 6-phosphogluconate dehydratase (EDD), EC 4.2.1.12
   6-Phospho-D-gluconate -> 2-Dehydro-3-deoxy-D-gluconate 6-phosphate + H2O  (cytoplasm)
   Genes: 1284801.3.5152_2.peg

16. 2-dehydro-3-deoxy-phosphogluconate aldolase (EDA), EC 4.1.2.14
   2-Dehydro-3-deoxy-D-gluconate 6-phosphate -> Glyceraldehyde 3-phosphate + Pyruvate  (cytoplasm)

17. Phosphogluconate Dehydrogenase (GND), EC 1.1.1.351, 1.1.1.44
   6-Phospho-D-gluconate + NADP+ -> CO2 + NADPH + D-ribulose 5-phosphate(2-)  (cytoplasm)
   Genes: 1284801.3.1476_18.peg

18. Ribulose 5-Phosphate 3-Epimerase (RPE), EC 5.1.3.1
   D-ribulose 5-phosphate(2-) <-> D-xylulose 5-phosphate(2-)  (cytoplasm)
   Genes: HK51_RS21720 or HK51_RS22645 or HK51_RS18495 or WP_002920259.1 or WP_004152484.1 or HK51_RS19630

19. Ribose-5-Phosphate Isomerase (RPI), EC 5.3.1.6
   alpha-D-Ribose 5-phosphate <-> D-ribulose 5-phosphate(2-)  (cytoplasm)
   Genes: 1284801.3.4175_39.peg

20. glucose 6-phosphate dehydrogenase (G6PDH2)
   D-Glucose 6-phosphate + NADP+ -> 6-phospho-D-glucono-1,5-lactone + H+ + NADPH  (cytoplasm)
   Genes: HK51_RS01805 or WP_002911427.1

21. 6-Phosphogluconolactonase (PGL), EC 3.1.1.31
   6-phospho-D-glucono-1,5-lactone + H2O -> 6-Phospho-D-gluconate + H+  (cytoplasm)
   Genes: 1284801.3.271_32.peg

22. Glucose dehydrogenase (ubiquinone-8 as acceptor), periplasmatic (GLCDepp)
   D-glucose [periplasm] + H2O [periplasm] + Ubiquinone-8 [cytoplasm] -> D-gluconate [periplasm] + H+ [periplasm] + Ubiquinol-8 [cytoplasm]

23. ATP:Sedoheptulose 1-Phosphotransferase (HMR_9800), EC 2.7.1.3
   Sedoheptulose + ATP <-> Sedoheptulose 1-phosphate + ADP + H+  (cytoplasm)
   Genes: HK51_RS19705

24. Phosphopentomutase (PPM), EC 5.4.2.-, 5.4.2.2, 5.4.2.7
   alpha-D-Ribose 1-phosphate <-> alpha-D-Ribose 5-phosphate  (cytoplasm)
   Genes: WP_004151380.1 or HK51_RS19790 or HK51_RS14300

25. Phosphoribosylpyrophosphate Synthetase (PRPPS), EC 2.7.6.1
   ATP + alpha-D-Ribose 5-phosphate <-> AMP + H+ + 5-Phospho-alpha-D-ribose 1-diphosphate  (cytoplasm)
   Genes: WP_002910407.1 or HK51_RS04550 or WP_002915217.1

26. Ribokinase (RBK), EC 2.7.1.15
   ATP + D-ribose -> ADP + H+ + alpha-D-Ribose 5-phosphate  (cytoplasm)
   Genes: HK51_RS05590 or HK51_RS18355 or WP_004153884.1 or WP_002886941.1 or HK51_RS14390 or HK51_RS01020 or WP_002882537.1

27. D-Ribulokinase (RBK_D), EC 2.7.1.47
   ATP + D-ribulose -> ADP + H+ + D-ribulose 5-phosphate(2-)  (cytoplasm)
   Genes: WP_002912697.1 or HK51_RS20195 or WP_002888368.1 or HK51_RS17450 or HK51_RS17430 or WP_004151131.1

28. L-ribulokinase (L-ribulose) (RBK_L1), EC 2.7.1.16
   ATP + L-Ribulose -> ADP + H+ + L-Ribulose 5-phosphate  (cytoplasm)
   Genes: HK51_RS20195 or WP_002912697.1 or WP_002888368.1

29. Xylulokinase (XYLK), EC 2.7.1.17
   ATP + D-xylulose -> ADP + H+ + D-xylulose 5-phosphate(2-)  (cytoplasm)
   Genes: HK51_RS10605 or HK51_RS18480 or HK51_RS25690 or HK51_RS17475

Genes: HK51_RS09750, HK51_RS09755, HK51_RS09745, HK51_RS05590, HK51_RS18355, WP_004153884.1, WP_002886941.1, HK51_RS14390, HK51_RS01020, WP_002882537.1, HK51_RS18485, HK51_RS19780, 1284801.3.5152_2.peg, HK51_RS06550, HK51_RS05595, HK51_RS17440, WP_002914112.1, HK51_RS01805, WP_002911427.1, WP_002917960.1, WP_002908287.1, WP_002908285.1, 1284801.3.1476_18.peg, HK51_RS21945, WP_002920775.1, HK51_RS19705, HK51_RS24150, HK51_RS24000, 1284801.3.271_32.peg, WP_004151380.1, HK51_RS19790, HK51_RS14300, WP_002910407.1, HK51_RS04550, WP_002915217.1, WP_002912697.1, HK51_RS20195, WP_002888368.1, HK51_RS17450, HK51_RS17430, WP_004151131.1, HK51_RS21720, HK51_RS22645, HK51_RS18495, WP_002920259.1, WP_004152484.1, HK51_RS19630, 1284801.3.4175_39.peg, 1284801.3.1426_41.peg, 1284801.3.3213_41.peg, 1284801.3.536_41.peg, WP_002891360.1, 1284801.3.3099_43.peg, 1284801.3.3100_44.peg, 1284801.3.3214_42.peg, 1284801.3.4183_42.peg, 1284801.3.5343_43.peg, 1284801.3.5344_44.peg, HK51_RS10605, HK51_RS18480, HK51_RS25690, HK51_RS17475